# Quorum sensing - Xanthomonas citri pv. citri mf20
KEGG pathway xcf02024
Organism: Xanthomonas citri pv. citri mf20 (Prokaryotes > Bacteria > other Gammaproteobacteria > Xanthomonas)
Projected from a reference pathway through KEGG orthologs, so not all of it need apply to this organism.
Class: Cellular Processes > Cellular community - prokaryotes

Quorum sensing (QS) is a regulatory system that allows bacteria to share information about cell density and adjust gene expression accordingly. All QS bacteria produce and release chemical signal molecules called autoinducers (AIs) that increase in concentration as a function of cell density. The most commonly studied AIs belong to one of the following three categories: acylated homoserine lactones, also referred to as AI-1, used by Gram-negative bacteria; peptide signals, used by Gram-positive bacteria; and AI-2, used by both Gram-negative and Gram-positive bacteria. QS can be divided into at least 4 steps: production of AIs by the bacterial cell; release of AIs, either actively or passively, into the surrounding environment; recognition of AIs by specific receptors; and leading to changes in gene regulation once they exceed a threshold concentration. The processes controlled by QS include virulence, competence, conjugation, antibiotic production, motility, sporulation, and biofilm formation.

Interactions and regulation (reference wiring, genes placed by orthology):
* J172_02027 [ACSL] is linked to J172_02025 [rpfC] via cis-11-Methyl-2-dodecenoic acid.
* J172_02025 [rpfC] activates J172_02024 [rpfG] by phosphorylation.
* J172_02024 [rpfG] acts indirectly on J172_03701 [xagA], J172_03700 [xagB], J172_03699 [xagC] and J172_01943 [gmuG].
* J172_02026 [rpfF] is linked to J172_02025 [rpfC] via cis-11-Methyl-2-dodecenoic acid.
* J172_00597 [crp] induces expression of J172_03020 [zur].

Genes:
* J172_01881: RNA-binding protein Hfq [K03666]
* J172_00590: anthranilate synthase, component I [K01657; EC 4.1.3.27]
* J172_00592: anthranilate synthase, component II [K01658; EC 4.1.3.27]
* J172_00658: 3-deoxy-D-arabinoheptulosonate-7-phosphate synthase [K01626; EC 2.5.1.54]
* J172_01118: 3-deoxy-D-arabinoheptulosonate-7-phosphate synthase [K01626; EC 2.5.1.54]
* J172_00875: Response regulators consisting of a CheY-like receiver domain and a winged-helix DNA-binding domain [K07667]
* J172_03164: Response regulator containing a CheY-like receiver domain and an HTH DNA-binding domain [K07782]
* J172_03162: Pectate lyase [K01728; EC 4.2.2.2]
* J172_02535: Pectate lyase [K01728; EC 4.2.2.2]
* J172_03737: Pectate lyase [K01728; EC 4.2.2.2]
* J172_02026: Enoyl-CoA hydratase/carnithine racemase [K13816]
* J172_00579: griselysin, Metallo peptidase, MEROPS family M04 [K20273]
* J172_02027: Acyl-CoA synthetases (AMP-forming)/AMP-acid ligases II [K01897; EC 6.2.1.3]
* J172_02025: Signal transduction histidine kinase [K10715; EC 2.7.13.3]
* J172_02024: Response regulator containing a CheY-like receiver domain and an HD-GYP domain [K13815]
* J172_00597: cAMP-binding protein - catabolite gene activator and regulatory subunit of cAMP-dependent protein kinase [K10914]
* J172_03020: zinc uptake regulator, Fur family [K09823]
* J172_03701: hypothetical protein [K20326]
* J172_03700: Glycosyltransferase, probably involved in cell wall biogenesis [K20327]
* J172_03699: hypothetical protein [K20328]
* J172_01943: Cellulase (glycosyl hydrolase family 5) [K01218; EC 3.2.1.78]
* J172_03960: GTP cyclohydrolase II [K01497; EC 3.5.4.25]
* J172_00860: diaminohydroxyphosphoribosylaminopyrimidine deaminase [K11752; EC 3.5.4.26, 1.1.1.193]
* J172_03016: efflux transporter, outer membrane factor (OMF) lipoprotein, NodT family [K18139]
* J172_00974: ABC-type dipeptide transport system, periplasmic component [K02035]
* J172_00975: ABC-type dipeptide/oligopeptide/nickel transport systems, permease component [K02033]
* J172_00976: ABC-type dipeptide/oligopeptide/nickel transport systems, permease component [K02034]
* J172_00978: ATPase component of various ABC-type transport systems, containing duplicated ATPase [K02031]
* J172_04546: protein translocase subunit yidC [K03217]
* J172_01045: Subtilisin-like serine protease [K14645; EC 3.4.21.-]
* J172_01046: Subtilisin-like serine protease [K14645; EC 3.4.21.-]
* J172_01047: Subtilisin-like serine protease [K14645; EC 3.4.21.-]
* J172_03720: Subtilisin-like serine protease [K14645; EC 3.4.21.-]
* J172_03722: Subtilisin-like serine protease [K14645; EC 3.4.21.-]
* J172_01076: protein translocase subunit secE/sec61 gamma [K03073]
* J172_02877: protein translocase subunit secG [K03075]
* J172_01110: protein translocase subunit secY/sec61 alpha [K03076]
* J172_02679: protein translocase subunit yajC [K03210]
* J172_00904: protein translocase subunit secA [K03070; EC 7.4.2.8]
* J172_02724: signal recognition particle-docking protein FtsY [K03110]
* J172_00329: protein translocase subunit secB [K03071]
* J172_01422: signal recognition particle subunit FFH/SRP54 (srp54) [K03106; EC 3.6.5.4]
* J172_03333: phospholipase C, phosphocholine-specific, Pseudomonas-type [K01114; EC 3.1.4.3]
* J172_01141: phospholipase C, phosphocholine-specific, Pseudomonas-type [K01114; EC 3.1.4.3]
